AGORA2 Escherichia coli KTE130: Selenoamino acid metabolism
Organism: Escherichia coli KTE130
3 reactions and 5 genes.

1. Se-Adenosylselenohomocysteine Hydrolase, EC 3.3.1.1
   H2O + Se-Adenosylselenohomocysteine => Adenosine + Selenohomocysteine  (cytosol)
   Genes: WP_000891621.1
   MetaNetX MNXR4794

2. Selenate Adenylyltransferase, EC 2.7.7.4
   ATP + H+ + selenate => Adenylylselenate + Diphosphate  (cytosol)
   Genes: WP_001259305.1

3. Selenophosphate Synthase, EC 2.7.9.3
   ATP + H2O + Selenide => AMP + phosphate + Selenophosphate  (cytosol)
   Genes: A1YG_RS12375 or (WP_001301291.1 or WP_000371928.1)
   MetaNetX MNXR84186